One subsystem of SRR9220490.asm1 (Gibbons-Lab/2021_microbiome_course_data), a genome-scale metabolic model of an organism or community that the file does not name: 286 reactions and 11 genes (part 2 of 2).
The model file names no subsystems; reactions are grouped by the subsystem or pathway that their identifiers have in BiGG, VMH, KEGG or MetaCyc, so a group may be only a fragment of its pathway.

reaction | equation | compartment | EC | gene rule | PMID
L-glutamate transport via diffusion (extracellular to periplasm) | L-Glutamate [extracellular space] ⇌ L-Glutamate [periplasm] | several | - | k141_126_166 or k141_151_9 or k141_83_97 or k141_94_5 | -
Glyceraldehyde transport via diffusion (extracellular to periplasm) | D-Glyceraldehyde [extracellular space] ⇌ D-Glyceraldehyde [periplasm] | several | - | k141_126_166 or k141_151_9 or k141_83_97 or k141_94_5 | -
Glycine betaine transport via diffusion (extracellular to periplasm) | Glycine betaine [extracellular space] ⇌ Glycine betaine [periplasm] | several | - | k141_126_166 or k141_151_9 or k141_83_97 or k141_94_5 | -
Glycerol-2-phosphate transport via diffusion (extracellular to periplasm) | Glycerol 2-phosphate [extracellular space] ⇌ Glycerol 2-phosphate [periplasm] | several | - | k141_126_166 or k141_151_9 or k141_83_97 or k141_94_5 | -
Glycerol-3-phosphate transport via diffusion (extracellular to periplasm) | Glycerol 3-phosphate [extracellular space] ⇌ Glycerol 3-phosphate [periplasm] | several | - | k141_126_166 or k141_151_9 or k141_83_97 or k141_94_5 | -
D-glycerate transport via diffusion (extracellular to periplasm) | (R)-Glycerate [extracellular space] ⇌ (R)-Glycerate [periplasm] | several | - | k141_126_166 or k141_151_9 or k141_83_97 or k141_94_5 | -
Glycolate transport via diffusion (extracellular to periplasm) | Glycolate [extracellular space] ⇌ Glycolate [periplasm] | several | - | k141_126_166 or k141_151_9 or k141_83_97 or k141_94_5 | -
Glycerol transport via diffusion (extracellular to periplasm) | Glycerol [extracellular space] ⇌ Glycerol [periplasm] | several | - | k141_126_166 or k141_151_9 or k141_83_97 or k141_94_5 | -
Glycine transport via diffusion (extracellular to periplasm) | Glycine [extracellular space] ⇌ Glycine [periplasm] | several | - | k141_126_166 or k141_151_9 or k141_83_97 or k141_94_5 | -
GMP transport via diffusion (extracellular to periplasm) | GMP [extracellular space] ⇌ GMP [periplasm] | several | - | k141_126_166 or k141_151_9 or k141_83_97 or k141_94_5 | -
Guanosine transport via diffusion (extracellular to periplasm) | Guanosine [extracellular space] ⇌ Guanosine [periplasm] | several | - | k141_126_166 or k141_151_9 or k141_83_97 or k141_94_5 | -
Glutathione transport via diffusion (extracellular to periplasm) | Reduced glutathione [extracellular space] ⇌ Reduced glutathione [periplasm] | several | - | k141_126_166 or k141_151_9 or k141_83_97 or k141_94_5 | -
GTP transport via diffusion (extracellular to periplasm) | GTP [extracellular space] ⇌ GTP [periplasm] | several | - | k141_126_166 or k141_151_9 or k141_83_97 or k141_94_5 | -
Hydrogen peroxide transport via diffusion (external) | Hydrogen peroxide [extracellular space] ⇌ Hydrogen peroxide [periplasm] | several | - | k141_126_166 or k141_151_9 or k141_83_97 or k141_94_5 (can also be spontaneous) | -
H2O transport via diffusion (extracellular to periplasm) | H2O [extracellular space] ⇌ H2O [periplasm] | several | - | k141_101_22 or k141_126_166 or k141_151_9 or k141_38_78 or k141_83_97 or k141_94_5 (can also be spontaneous) | -
H2s transport via diffusion (extracellular to periplasm) | Hydrogen sulfide [extracellular space] ⇌ Hydrogen sulfide [periplasm] | several | - | k141_126_166 or k141_151_9 or k141_83_97 or k141_94_5 | -
Hydrogen transport via diffusion (extracellular to periplasm) | Hydrogen [extracellular space] ⇌ Hydrogen [periplasm] | several | - | k141_126_166 or k141_151_9 or k141_83_97 or k141_94_5 or (k141_38_63 and k141_97_31) | -
3-hydroxycinnamic acid transport via diffusion (extracellular to periplasm) | 3-hydroxycinnamic acid [extracellular space] ⇌ 3-hydroxycinnamic acid [periplasm] | several | - | k141_126_166 or k141_151_9 or k141_83_97 or k141_94_5 | -
Mercury (Hg+2) transport via diffusion (extracellular to periplasm) | Mercury charged 2 [extracellular space] ⇌ Mercury charged 2 [periplasm] | several | - | k141_126_166 or k141_151_9 or k141_83_97 or k141_94_5 | -
L-histidine transport via diffusion (extracellular to periplasm) | L-Histidine [extracellular space] ⇌ L-Histidine [periplasm] | several | - | k141_126_166 or k141_151_9 or k141_83_97 or k141_94_5 | -
L-homoserine transport via diffusion (extracellular to periplasm) | L-Homoserine [extracellular space] ⇌ L-Homoserine [periplasm] | several | - | k141_126_166 or k141_151_9 or k141_83_97 or k141_94_5 | -
3-(3-hydroxyphenyl)propionate transport via diffusion (extracellular to periplasm) | 3-(3-hydroxy-phenyl)propionate [extracellular space] ⇌ 3-(3-hydroxy-phenyl)propionate [periplasm] | several | - | k141_126_166 or k141_151_9 or k141_83_97 or k141_94_5 | -
Hexanoate transport via diffusion (extracellular to periplasm) | Hexanoate (n-C6:0) [extracellular space] ⇌ Hexanoate (n-C6:0) [periplasm] | several | - | k141_126_166 or k141_151_9 or k141_83_97 or k141_94_5 | -
Hypoxanthine transport via diffusion (extracellular to periplasm) | Hypoxanthine [extracellular space] ⇌ Hypoxanthine [periplasm] | several | - | k141_126_166 or k141_151_9 or k141_83_97 or k141_94_5 | -
Proton transport via diffusion (extracellular to periplasm) | H+ [extracellular space] ⇌ H+ [periplasm] | several | - | k141_126_166 or k141_151_9 or k141_83_97 or k141_94_5 | -
Citrate transport via diffusion extracellular to periplasm | Isocitrate [extracellular space] ⇌ Isocitrate [periplasm] | several | - | k141_126_166 or k141_151_9 or k141_83_97 or k141_94_5 | -
L-idonate transport via diffusion (extracellular to periplasm) | L-Idonate [extracellular space] ⇌ L-Idonate [periplasm] | several | - | k141_126_166 or k141_151_9 or k141_83_97 or k141_94_5 | -
L-isoleucine transport via diffusion (extracellular to periplasm) | L-Isoleucine [extracellular space] ⇌ L-Isoleucine [periplasm] | several | - | k141_126_166 or k141_151_9 or k141_83_97 or k141_94_5 | -
IMP transport via diffusion (extracellular to periplasm) | IMP [extracellular space] ⇌ IMP [periplasm] | several | - | k141_126_166 or k141_151_9 or k141_83_97 or k141_94_5 | -
Indole transport via diffusion (extracellular to periplasm) | Indole [extracellular space] ⇌ Indole [periplasm] | several | - | k141_126_166 or k141_151_9 or k141_83_97 or k141_94_5 | -
Inositol transport via diffusion (extracellular to periplasm) | Myo-Inositol [extracellular space] ⇌ Myo-Inositol [periplasm] | several | - | k141_126_166 or k141_151_9 or k141_83_97 or k141_94_5 | -
Isethionate transport via diffusion (extracellular to periplasm) | Isethionic acid [extracellular space] ⇌ Isethionic acid [periplasm] | several | - | k141_126_166 or k141_151_9 or k141_83_97 or k141_94_5 | -
Potassium transport via diffusion (extracellular to periplasm) | Potassium [extracellular space] ⇌ Potassium [periplasm] | several | - | k141_126_166 or k141_151_9 or k141_83_97 or k141_94_5 | -
L-alanyl-D-glutamate transport via diffusion (extracellular to periplasm) | L-alanine-D-glutamate [extracellular space] ⇌ L-alanine-D-glutamate [periplasm] | several | - | k141_126_166 or k141_151_9 or k141_83_97 or k141_94_5 | -
L-alanyl-L-glutamate transport via diffusion (extracellular to periplasm) | L-alanine-L-glutamate [extracellular space] ⇌ L-alanine-L-glutamate [periplasm] | several | - | k141_126_166 or k141_151_9 or k141_83_97 or k141_94_5 | -
Lactose transport via diffusion (extracellular to periplasm) | Lactose [extracellular space] ⇌ Lactose [periplasm] | several | - | k141_126_166 or k141_151_9 or k141_83_97 or k141_94_5 | -
L-leucine transport via diffusion (extracellular to periplasm) | L-Leucine [extracellular space] ⇌ L-Leucine [periplasm] | several | - | k141_126_166 or k141_151_9 or k141_83_97 or k141_94_5 | -
Lipoate transport via diffusion (extracellular to periplasm) | Lipoate [extracellular space] ⇌ Lipoate [periplasm] | several | - | k141_126_166 or k141_151_9 or k141_83_97 or k141_94_5 | -
L-lysine transport via diffusion (extracellular to periplasm) | L-Lysine [extracellular space] ⇌ L-Lysine [periplasm] | several | - | k141_126_166 or k141_151_9 or k141_83_97 or k141_94_5 | -
L-Lyxose transport via diffusion (extracellular to periplasm) | L-Lyxose [extracellular space] ⇌ L-Lyxose [periplasm] | several | - | k141_126_166 or k141_151_9 or k141_83_97 or k141_94_5 | -
L-lactate transport via diffusion (extracellular to periplasm) | L-Lactate [extracellular space] ⇌ L-Lactate [periplasm] | several | - | k141_126_166 or k141_151_9 or k141_83_97 or k141_94_5 | -
D-Malate transport via diffusion (extracellular to periplasm) | D-Malate [extracellular space] ⇌ D-Malate [periplasm] | several | - | k141_126_166 or k141_151_9 or k141_83_97 or k141_94_5 | -
Malate transport via diffusion (extracellular to periplasm) | L-Malate [extracellular space] ⇌ L-Malate [periplasm] | several | - | k141_126_166 or k141_151_9 or k141_83_97 or k141_94_5 | -
Mannose 6-phosphate transport via diffusion (extracellular to periplasm) | D-Mannose 6-phosphate [extracellular space] ⇌ D-Mannose 6-phosphate [periplasm] | several | - | k141_126_166 or k141_151_9 or k141_83_97 or k141_94_5 | -
2-O-alpha-mannosyl-D-glycerate transport via diffusion (extracellular to periplasm) | 2(alpha-D-Mannosyl)-D-glycerate [extracellular space] ⇌ 2(alpha-D-Mannosyl)-D-glycerate [periplasm] | several | - | k141_126_166 or k141_151_9 or k141_83_97 or k141_94_5 | -
D-mannose transport via diffusion (extracellular to periplasm) | D-Mannose [extracellular space] ⇌ D-Mannose [periplasm] | several | - | k141_126_166 or k141_151_9 or k141_83_97 or k141_94_5 | -
Melibiose transport via diffusion (extracellular to periplasm) | Melibiose [extracellular space] ⇌ Melibiose [periplasm] | several | - | k141_126_166 or k141_151_9 or k141_83_97 or k141_94_5 | -
Methanol transport via diffusion (extracellular to periplasm) | Methanol [extracellular space] ⇌ Methanol [periplasm] | several | - | k141_126_166 or k141_151_9 or k141_83_97 or k141_94_5 (can also be spontaneous) | -
D-methionine transport via diffusion (extracellular to periplasm) | D-Methionine [extracellular space] ⇌ D-Methionine [periplasm] | several | - | k141_126_166 or k141_151_9 or k141_83_97 or k141_94_5 | -
L-methionine S-oxide diffusion (extracellular) | L-Methionine Sulfoxide [extracellular space] ⇌ L-Methionine Sulfoxide [periplasm] | several | - | k141_126_166 or k141_151_9 or k141_83_97 or k141_94_5 | -
L-methionine R-oxide diffusion (extracellular) | L-methionine-R-sulfoxide [extracellular space] ⇌ L-methionine-R-sulfoxide [periplasm] | several | - | k141_126_166 or k141_151_9 or k141_83_97 or k141_94_5 | -
L-methionine transport via diffusion (extracellular to periplasm) | L-Methionine [extracellular space] ⇌ L-Methionine [periplasm] | several | - | k141_126_166 or k141_151_9 or k141_83_97 or k141_94_5 | -
Magnesium (Mg+2) transport via diffusion (extracellular to periplasm) | Magnesium [extracellular space] ⇌ Magnesium [periplasm] | several | - | k141_126_166 or k141_151_9 or k141_83_97 or k141_94_5 | -
S-methyl-L-methionine transport via diffusion (extracellular to periplasm) | S-Methyl-L-methionine [extracellular space] ⇌ S-Methyl-L-methionine [periplasm] | several | - | k141_126_166 or k141_151_9 or k141_83_97 or k141_94_5 | -
Mannitol transport via diffusion (extracellular to periplasm) | D-Mannitol [extracellular space] ⇌ D-Mannitol [periplasm] | several | - | k141_126_166 or k141_151_9 or k141_83_97 or k141_94_5 | -
Manganese (Mn+2) transport via diffusion (extracellular to periplasm) | Manganese [extracellular space] ⇌ Manganese [periplasm] | several | - | k141_126_166 or k141_151_9 or k141_83_97 or k141_94_5 | -
Molybdate transport via diffusion (extracellular to periplasm) | Molybdate [extracellular space] ⇌ Molybdate [periplasm] | several | - | k141_126_166 or k141_151_9 or k141_83_97 or k141_94_5 | -
Methanesulfonate transport via diffusion (extracellular to periplasm) | Methanesulfonate [extracellular space] ⇌ Methanesulfonate [periplasm] | several | - | k141_126_166 or k141_151_9 or k141_83_97 or k141_94_5 | -
Nitrious oxide transport via diffusion (extracellular to periplasm) | Nitrous oxide [extracellular space] ⇌ Nitrous oxide [periplasm] | several | - | k141_126_166 or k141_151_9 or k141_83_97 or k141_94_5 | -
Nicotinic acid transport via diffusion (extracellular to periplasm) | Nicotinate [extracellular space] ⇌ Nicotinate [periplasm] | several | - | k141_126_166 or k141_151_9 or k141_83_97 or k141_94_5 | -
Sodium transport via diffusion (extracellular to periplasm) | Sodium [extracellular space] ⇌ Sodium [periplasm] | several | - | k141_126_166 or k141_151_9 or k141_83_97 or k141_94_5 | -
Ammonia transport via diffusion (extracellular to periplasm) | Ammonium [extracellular space] ⇌ Ammonium [periplasm] | several | - | k141_126_166 or k141_151_9 or k141_83_97 or k141_94_5 (can also be spontaneous) | -
Nickel transport via diffusion (extracellular to periplasm) | Nickel [extracellular space] ⇌ Nickel [periplasm] | several | - | k141_126_166 or k141_151_9 or k141_83_97 or k141_94_5 | -
NMN transport via diffusion (extracellular to periplasm) | NMN [extracellular space] ⇌ NMN [periplasm] | several | - | k141_126_166 or k141_151_9 or k141_83_97 or k141_94_5 | -
Nitrite transport via diffusion (extracellular to periplasm) | Nitrite [extracellular space] ⇌ Nitrite [periplasm] | several | - | k141_126_166 or k141_151_9 or k141_83_97 or k141_94_5 | -
Nitrate transport via diffusion (extracellular to periplasm) | Nitrate [extracellular space] ⇌ Nitrate [periplasm] | several | - | k141_126_166 or k141_151_9 or k141_83_97 or k141_94_5 | -
Nitric oxide transport via diffusion (extracellular to periplasm) | Nitric oxide [extracellular space] ⇌ Nitric oxide [periplasm] | several | - | k141_126_166 or k141_151_9 or k141_83_97 or k141_94_5 | -
Superoxide anion transport via diffusion (extracellular to periplasm) | Superoxide anion [extracellular space] ⇌ Superoxide anion [periplasm] | several | - | k141_126_166 or k141_151_9 or k141_83_97 or k141_94_5 | -
Oxygen transport via diffusion (extracellular to periplasm) | O2 [extracellular space] ⇌ O2 [periplasm] | several | - | k141_126_166 or k141_151_9 or k141_83_97 or k141_94_5 (can also be spontaneous) | -
Oxaloacetate transport via diffusion extracellular to periplasm | Oxaloacetate [extracellular space] ⇌ Oxaloacetate [periplasm] | several | 5.3.2.2 | k141_126_166 or k141_151_9 or k141_83_97 or k141_94_5 | -
Octanoate transport via diffusion (extracellular to periplasm) | Octanoate (n-C8:0) [extracellular space] ⇌ Octanoate (n-C8:0) [periplasm] | several | - | k141_126_166 or k141_151_9 or k141_83_97 or k141_94_5 | -
Ornithine transport via diffusion (extracellular to periplasm) | Ornithine [extracellular space] ⇌ Ornithine [periplasm] | several | - | k141_126_166 or k141_151_9 or k141_83_97 or k141_94_5 | -
Orotate transport via diffusion (extracellular to periplasm) | Orotate [extracellular space] ⇌ Orotate [periplasm] | several | - | k141_126_166 or k141_151_9 or k141_83_97 or k141_94_5 | -
Phenethylacetaldehyde transport via diffusion (extracellular to periplasm) | Phenylacetaldehyde [extracellular space] ⇌ Phenylacetaldehyde [periplasm] | several | - | k141_126_166 or k141_151_9 or k141_83_97 or k141_94_5 | -
Phenethylamine transport via diffusion (extracellular to periplasm) | Phenethylamine [extracellular space] ⇌ Phenethylamine [periplasm] | several | - | k141_126_166 or k141_151_9 or k141_83_97 or k141_94_5 | -
Phosphoenolpyruvate transport via diffusion extracellular to periplasm | Phosphoenolpyruvate [extracellular space] ⇌ Phosphoenolpyruvate [periplasm] | several | - | k141_126_166 or k141_151_9 or k141_83_97 or k141_94_5 | -
L-phenylalanine transport via diffusion (extracellular to periplasm) | L-Phenylalanine [extracellular space] ⇌ L-Phenylalanine [periplasm] | several | - | k141_126_166 or k141_151_9 or k141_83_97 or k141_94_5 | -
Phosphate transport via diffusion (extracellular to periplasm) | Phosphate [extracellular space] ⇌ Phosphate [periplasm] | several | - | k141_126_166 or k141_151_9 or k141_83_97 or k141_94_5 | -
Pantothenate transport via diffusion (extracellular to periplasm) | (R)-Pantothenate [extracellular space] ⇌ (R)-Pantothenate [periplasm] | several | - | k141_126_166 or k141_151_9 or k141_83_97 or k141_94_5 | -
Propanal transport via diffusion (extracellular to periplasm) | Propanal [extracellular space] ⇌ Propanal [periplasm] | several | - | k141_126_166 or k141_151_9 or k141_83_97 or k141_94_5 | -
Propionate transport via diffusion | Propionate (n-C3:0) [extracellular space] ⇌ Propionate (n-C3:0) [periplasm] | several | - | k141_126_166 or k141_151_9 or k141_83_97 or k141_94_5 | -
3-phenylpropionate transport via diffusion (extracellular to periplasm) | Phenylpropanoate [extracellular space] ⇌ Phenylpropanoate [periplasm] | several | - | k141_126_166 or k141_151_9 or k141_83_97 or k141_94_5 | -
Phosphonate transport via diffusion (extracellular to periplasm) | Phosphonate [extracellular space] ⇌ Phosphonate [periplasm] | several | - | k141_126_166 or k141_151_9 or k141_83_97 or k141_94_5 | -
L-Prolinylglycine transport via diffusion (extracellular to periplasm) | L-Prolinylglycine [extracellular space] ⇌ L-Prolinylglycine [periplasm] | several | - | k141_126_166 or k141_151_9 or k141_83_97 or k141_94_5 | -
L-proline transport via diffusion (extracellular to periplasm) | L-Proline [extracellular space] ⇌ L-Proline [periplasm] | several | - | k141_126_166 or k141_151_9 or k141_83_97 or k141_94_5 | -
Phospho-L-serine transport via diffusion (extracellular to periplasm) | O-Phospho-L-serine [extracellular space] ⇌ O-Phospho-L-serine [periplasm] | several | - | k141_126_166 or k141_151_9 or k141_83_97 or k141_94_5 | -
Pseudouridine transport via diffusion (extracellular to periplasm) | Pseudouridine [extracellular space] ⇌ Pseudouridine [periplasm] | several | - | k141_126_166 or k141_151_9 or k141_83_97 or k141_94_5 | -
Putrescine transport via diffusion (extracellular to periplasm) | Putrescine [extracellular space] ⇌ Putrescine [periplasm] | several | - | k141_126_166 or k141_151_9 or k141_83_97 or k141_94_5 | -
Pyridoxamine transport via diffusion (extracellular) | Pyridoxamine [extracellular space] ⇌ Pyridoxamine [periplasm] | several | - | k141_126_166 or k141_151_9 or k141_83_97 or k141_94_5 | -
Pyridoxine transport via diffusion (extracellular) | Pyridoxine [extracellular space] ⇌ Pyridoxine [periplasm] | several | - | k141_126_166 or k141_151_9 or k141_83_97 or k141_94_5 | -
Pyridoxal transport via diffusion (extracellular) | Pyridoxal [extracellular space] ⇌ Pyridoxal [periplasm] | several | - | k141_126_166 or k141_151_9 or k141_83_97 or k141_94_5 | -
Pyruvate transport via diffusion (extracellular to periplasm) | Pyruvate [extracellular space] ⇌ Pyruvate [periplasm] | several | - | k141_126_166 or k141_151_9 or k141_83_97 or k141_94_5 | -
Quinate transport via diffusion (extracellular to periplasm) | Quinate [extracellular space] ⇌ Quinate [periplasm] | several | - | k141_126_166 or k141_151_9 or k141_83_97 or k141_94_5 | -
Ribose 5-phosphate transport via diffusion (extracellular to periplasm) | Alpha-D-Ribose 5-phosphate [extracellular space] ⇌ Alpha-D-Ribose 5-phosphate [periplasm] | several | - | k141_126_166 or k141_151_9 or k141_83_97 or k141_94_5 | -
Raffinose transport transport via diffusion extracellular to periplasm | Raffinose [extracellular space] ⇌ Raffinose [periplasm] | several | - | k141_126_166 or k141_151_9 or k141_83_97 or k141_94_5 | -
Ribose transport via diffusion (extracellular to periplasm) | D-Ribose [extracellular space] ⇌ D-Ribose [periplasm] | several | - | k141_126_166 or k141_151_9 or k141_83_97 or k141_94_5 | -
L-rhamnose transport via diffusion (extracellular to periplasm) | L-Rhamnose [extracellular space] ⇌ L-Rhamnose [periplasm] | several | - | k141_126_166 or k141_151_9 or k141_83_97 or k141_94_5 | -
Salmochelin SX via diffusion extracellular to periplasm | Salmochelin-SX [extracellular space] ⇌ Salmochelin-SX [periplasm] | several | - | k141_126_166 or k141_151_9 or k141_83_97 or k141_94_5 | -
D-sorbitol transport via diffusion (extracellular to periplasm) | D-Sorbitol [extracellular space] ⇌ D-Sorbitol [periplasm] | several | - | k141_126_166 or k141_151_9 or k141_83_97 or k141_94_5 | -
Selenate transport via diffusion (extracellular to periplasm) | Selenate [extracellular space] ⇌ Selenate [periplasm] | several | - | k141_126_166 or k141_151_9 or k141_83_97 or k141_94_5 | -
L-serine transport via diffusion (extracellular to periplasm) | L-Serine [extracellular space] ⇌ L-Serine [periplasm] | several | - | k141_126_166 or k141_151_9 or k141_83_97 or k141_94_5 | -
Shikimate transport via diffusion (extracellular to periplasm) | Shikimate [extracellular space] ⇌ Shikimate [periplasm] | several | - | k141_126_166 or k141_151_9 or k141_83_97 or k141_94_5 | -
Selenite transport via diffusion (extracellular to periplasm) | Selenite [extracellular space] ⇌ Selenite [periplasm] | several | - | k141_126_166 or k141_151_9 or k141_83_97 or k141_94_5 | -
Sulfite transport via diffusion (extracellular to periplasm) | Sulfite [extracellular space] ⇌ Sulfite [periplasm] | several | - | k141_126_166 or k141_151_9 or k141_83_97 or k141_94_5 | -
Sulfate transport via diffusion (extracellular to periplasm) | Sulfate [extracellular space] ⇌ Sulfate [periplasm] | several | - | k141_126_166 or k141_151_9 or k141_83_97 or k141_94_5 | -
Spermidine transport via diffusion (extracellular to periplasm) | Spermidine [extracellular space] ⇌ Spermidine [periplasm] | several | - | k141_126_166 or k141_151_9 or k141_83_97 or k141_94_5 | -
Succinate transport via diffusion (extracellular to periplasm) | Succinate [extracellular space] ⇌ Succinate [periplasm] | several | - | k141_126_166 or k141_151_9 or k141_83_97 or k141_94_5 | -
Sucrose transport transport via diffusion (extracellular to periplasm) | Sucrose [extracellular space] ⇌ Sucrose [periplasm] | several | - | k141_126_166 or k141_151_9 or k141_83_97 or k141_94_5 | -
Sucrose transport via permease | Sucrose [periplasm] → Sucrose [cytosol] | several | - | k141_97_95 | -
Sulfoaceate transport via diffusion (extracellular to periplasm) | Sulfoacetate [extracellular space] ⇌ Sulfoacetate [periplasm] | several | - | k141_126_166 or k141_151_9 or k141_83_97 or k141_94_5 | -
D Tagatose transport via diffusion extracellular to periplasm | D-Tagatose [extracellular space] ⇌ D-Tagatose [periplasm] | several | - | k141_126_166 or k141_151_9 or k141_83_97 or k141_94_5 | -
D-tartrate transport via diffusion (extracellular to periplasm) | D-tartrate [extracellular space] ⇌ D-tartrate [periplasm] | several | - | k141_126_166 or k141_151_9 or k141_83_97 or k141_94_5 | -
Tartrate transport via diffusion (extracellular to periplasm) | L-tartrate [extracellular space] ⇌ L-tartrate [periplasm] | several | - | k141_126_166 or k141_151_9 or k141_83_97 or k141_94_5 | -
Taurine transport via diffusion (extracellular to periplasm) | Taurine [extracellular space] ⇌ Taurine [periplasm] | several | - | k141_126_166 or k141_151_9 or k141_83_97 or k141_94_5 | -
Thiocyanate transport via diffusion (extracellular to periplasm) | Thiocyanate [extracellular space] ⇌ Thiocyanate [periplasm] | several | - | k141_126_166 or k141_151_9 or k141_83_97 or k141_94_5 | -
Tetrathionate transport via diffusion extracellular to periplasm | Tetrathionate [extracellular space] ⇌ Tetrathionate [periplasm] | several | - | k141_126_166 or k141_151_9 or k141_83_97 or k141_94_5 | -
Thymidine transport via diffusion (extracellular to periplasm) | Thymidine [extracellular space] ⇌ Thymidine [periplasm] | several | - | k141_126_166 or k141_151_9 or k141_83_97 or k141_94_5 | -
Thiamine transport via diffusion (extracellular to periplasm) | Thiamin [extracellular space] ⇌ Thiamin [periplasm] | several | - | k141_126_166 or k141_151_9 or k141_83_97 or k141_94_5 | -
Phospho-L-threonine transport via diffusion (extracellular to periplasm) | L-Threonine O-3-phosphate [extracellular space] ⇌ L-Threonine O-3-phosphate [periplasm] | several | - | k141_126_166 or k141_151_9 or k141_83_97 or k141_94_5 | -
L-threonine transport via diffusion (extracellular to periplasm) | L-Threonine [extracellular space] ⇌ L-Threonine [periplasm] | several | - | k141_126_166 or k141_151_9 or k141_83_97 or k141_94_5 | -
Thymine transport via diffusion (extracellular to periplasm) | Thymine [extracellular space] ⇌ Thymine [periplasm] | several | - | k141_126_166 or k141_151_9 or k141_83_97 or k141_94_5 | -
Trimethylamine N-oxide transport via diffusion (extracellular to periplasm) | Trimethylamine N-oxide [extracellular space] ⇌ Trimethylamine N-oxide [periplasm] | several | - | k141_126_166 or k141_151_9 or k141_83_97 or k141_94_5 | -
Trimethylamine transport via diffusion (extracellular to periplasm) | Trimethylamine [extracellular space] ⇌ Trimethylamine [periplasm] | several | - | k141_126_166 or k141_151_9 or k141_83_97 or k141_94_5 | -
Trehalose transport via diffusion (extracellular to periplasm) | Trehalose [extracellular space] ⇌ Trehalose [periplasm] | several | - | k141_126_166 or k141_151_9 or k141_83_97 or k141_94_5 | -
L-tryptophan transport via diffusion (extracellular to periplasm) | L-Tryptophan [extracellular space] ⇌ L-Tryptophan [periplasm] | several | - | k141_126_166 or k141_151_9 or k141_83_97 or k141_94_5 | -
Thiosulfate transport via diffusion (extracellular to periplasm) | Thiosulfate [extracellular space] ⇌ Thiosulfate [periplasm] | several | - | k141_126_166 or k141_151_9 or k141_83_97 or k141_94_5 | -
Tetracycline transport via diffusion (extracellular to periplasm) | Tetracycline [extracellular space] ⇌ Tetracycline [periplasm] | several | - | k141_126_166 or k141_151_9 or k141_83_97 or k141_94_5 | -
Tyramine transport via diffusion (extracellular to periplasm) | Tyramine [extracellular space] ⇌ Tyramine [periplasm] | several | - | k141_126_166 or k141_151_9 or k141_83_97 or k141_94_5 | -
Phopho-L-tyrosine transport via diffusion (extracellular to periplasm) | Phosphotyrosine [extracellular space] ⇌ Phosphotyrosine [periplasm] | several | - | k141_126_166 or k141_151_9 or k141_83_97 or k141_94_5 | -
L-tyrosine transport via diffusion (extracellular to periplasm) | L-Tyrosine [extracellular space] ⇌ L-Tyrosine [periplasm] | several | - | k141_126_166 or k141_151_9 or k141_83_97 or k141_94_5 | -
UDP-N-acetyl-D-glucosamine transport via diffusion (extracellular to periplasm) | UDP-N-acetyl-D-glucosamine [extracellular space] ⇌ UDP-N-acetyl-D-glucosamine [periplasm] | several | - | k141_126_166 or k141_151_9 or k141_83_97 or k141_94_5 | -
UDP-N-acetyl-D-galactosamine transport via diffusion (extracellular to periplasm) | UDP-N-acetyl-D-galactosamine [extracellular space] ⇌ UDP-N-acetyl-D-galactosamine [periplasm] | several | - | k141_126_166 or k141_151_9 or k141_83_97 or k141_94_5 | -
UDPgalactose transport via diffusion (extracellular to periplasm) | UDPgalactose [extracellular space] ⇌ UDPgalactose [periplasm] | several | - | k141_126_166 or k141_151_9 or k141_83_97 or k141_94_5 | -
UDP-D-glucuronate transport via diffusion (extracellular to periplasm) | UDP-D-glucuronate [extracellular space] ⇌ UDP-D-glucuronate [periplasm] | several | - | k141_126_166 or k141_151_9 or k141_83_97 or k141_94_5 | -
UDPglucose transport via diffusion (extracellular to periplasm) | UDPglucose [extracellular space] ⇌ UDPglucose [periplasm] | several | - | k141_126_166 or k141_151_9 or k141_83_97 or k141_94_5 | -
UMP transport via diffusion (extracellular to periplasm) | UMP [extracellular space] ⇌ UMP [periplasm] | several | - | k141_126_166 or k141_151_9 or k141_83_97 or k141_94_5 | -
Uric acid transport | Urate [extracellular space] ⇌ Urate [periplasm] | several | - | k141_126_166 or k141_151_9 or k141_83_97 or k141_94_5 | -
Uracil transport via diffusion (extracellular to periplasm) | Uracil [extracellular space] ⇌ Uracil [periplasm] | several | - | k141_126_166 or k141_151_9 or k141_83_97 or k141_94_5 | -
Urea transport via diffusion (extracellular to periplasm) | Urea [extracellular space] ⇌ Urea [periplasm] | several | - | k141_126_166 or k141_151_9 or k141_83_97 or k141_94_5 | -
L-valine transport via diffusion (extracellular to periplasm) | L-Valine [extracellular space] ⇌ L-Valine [periplasm] | several | - | k141_126_166 or k141_151_9 or k141_83_97 or k141_94_5 | -
Xanthine transport via diffusion (extracellular to periplasm) | Xanthine [extracellular space] ⇌ Xanthine [periplasm] | several | - | k141_126_166 or k141_151_9 or k141_83_97 or k141_94_5 | -
XMP transport via diffusion (extracellular to periplasm) | Xanthosine 5'-phosphate [extracellular space] ⇌ Xanthosine 5'-phosphate [periplasm] | several | - | k141_126_166 or k141_151_9 or k141_83_97 or k141_94_5 | -
Xanthosine transport via diffusion (extracellular to periplasm) | Xanthosine [extracellular space] ⇌ Xanthosine [periplasm] | several | - | k141_126_166 or k141_151_9 or k141_83_97 or k141_94_5 | -
L-xylulose transport via diffusion (extracellular to periplasm) | L-Xylulose [extracellular space] ⇌ L-Xylulose [periplasm] | several | - | k141_126_166 or k141_151_9 or k141_83_97 or k141_94_5 | -
D-xylose transport via diffusion (extracellular to periplasm) | D-Xylose [extracellular space] ⇌ D-Xylose [periplasm] | several | - | k141_126_166 or k141_151_9 or k141_83_97 or k141_94_5 | -
Zinc (Zn+2) transport via diffusion (extracellular to periplasm) | Zinc [extracellular space] ⇌ Zinc [periplasm] | several | - | k141_126_166 or k141_151_9 or k141_83_97 or k141_94_5 | -

Subsystem: Transport, Outer Membrane Porin